Arginine and proline metabolism - Agathobacter rectalis DSM 17629
KEGG pathway ert00330
Organism: Agathobacter rectalis DSM 17629 (Prokaryotes > Bacteria > Clostridia > Agathobacter)
Derived from the reference map by orthology, which does not show that the pathway is active here.
Class: Metabolism > Amino acid metabolism

[Proline biosynthesis, glutamate => proline (module M00015, complete in this genome)]
(1) L-Glutamate => L-Glutamyl 5-phosphate. ATP + L-Glutamate <=> ADP + L-Glutamyl 5-phosphate (R00239, EC 2.7.2.11). Catalysed by glutamate 5-kinase: EUR_12240.
(2) L-Glutamyl 5-phosphate => L-Glutamate 5-semialdehyde. L-Glutamate 5-semialdehyde + Orthophosphate + NADP+ <=> L-Glutamyl 5-phosphate + NADPH + H+ (R03313, EC 1.2.1.41). Catalysed by glutamate-5-semialdehyde dehydrogenase: EUR_12270.
(3) L-Glutamate 5-semialdehyde <=> (S)-1-Pyrroline-5-carboxylate. L-Glutamate 5-semialdehyde <=> (S)-1-Pyrroline-5-carboxylate + H2O (R03314). Non-enzymatic.
(4) (S)-1-Pyrroline-5-carboxylate <=> L-Proline. L-Proline + NADP+ <=> (S)-1-Pyrroline-5-carboxylate + NADPH + H+ (R01251, EC 1.5.1.2). Catalysed by pyrroline-5-carboxylate reductase: EUR_22540.

[Polyamine biosynthesis, arginine => agmatine => putrescine => spermidine (module M00133, partly present)]
(1) L-Arginine => Agmatine. L-Arginine <=> Agmatine + CO2 (R00566, EC 4.1.1.19). Catalysed by arginine decarboxylase: EUR_04840, EUR_05350.
(2) Agmatine => Putrescine. Reaction R01157. No gene is listed for this step.
(3) New starting compound: S-Adenosyl-L-methionine => S-Adenosylmethioninamine. Reaction R00178. No gene is listed for this step.
(4) S-Adenosylmethioninamine + Putrescine => Spermidine. S-Adenosylmethioninamine + Putrescine <=> 5'-Methylthioadenosine + Spermidine (R01920, EC 2.5.1.16). Catalysed by spermidine synthase: EUR_04850.

[Further reactions]
(S)-1-Pyrroline-5-carboxylate <=> L-Proline. L-Proline + NAD+ <=> (S)-1-Pyrroline-5-carboxylate + NADH + H+ (R01248, EC 1.5.1.2). Catalysed by pyrroline-5-carboxylate reductase: EUR_22540.
Agmatine => N-Carbamoylputrescine. Agmatine + H2O <=> N-Carbamoylputrescine + Ammonia (R01416, EC 3.5.3.12). Catalysed by agmatine deiminase: EUR_04880.
N-Carbamoylputrescine => Putrescine. N-Carbamoylputrescine + H2O <=> Putrescine + CO2 + Ammonia (R01152, EC 3.5.1.53). Catalysed by N-carbamoylputrescine amidase: EUR_04890.
Putrescine => N-Acetylputrescine. Acetyl-CoA + Putrescine <=> CoA + N-Acetylputrescine (R01154, EC 2.3.1.57). Catalysed by diamine N-acetyltransferase: EUR_21790.
Carboxyspermidine => Spermidine. Carboxyspermidine <=> Spermidine + CO2 (R09081, EC 4.1.1.96). Catalysed by carboxynorspermidine decarboxylase: EUR_04870.
N1-[(S)-3-amino-3-carboxypropyl]agmatine => N1-(3-Aminopropyl)agmatine. N1-[(S)-3-amino-3-carboxypropyl]agmatine <=> N1-(3-Aminopropyl)agmatine + CO2 (R13284, EC 4.1.1.127). Catalysed by carboxyaminopropylagmatine decarboxylase: EUR_04870.
L-1-Pyrroline-3-hydroxy-5-carboxylate => Hydroxyproline. Hydroxyproline + NAD+ <=> L-1-Pyrroline-3-hydroxy-5-carboxylate + NADH + H+ (R03291, EC 1.5.1.2). Catalysed by pyrroline-5-carboxylate reductase: EUR_22540.
L-1-Pyrroline-3-hydroxy-5-carboxylate => Hydroxyproline. Hydroxyproline + NADP+ <=> L-1-Pyrroline-3-hydroxy-5-carboxylate + NADPH + H+ (R03293, EC 1.5.1.2). Catalysed by pyrroline-5-carboxylate reductase: EUR_22540.
L-erythro-4-Hydroxyglutamate => (4R)-4-Hydroxy-2-oxoglutarate. L-erythro-4-Hydroxyglutamate + 2-Oxoglutarate <=> (4R)-4-Hydroxy-2-oxoglutarate + L-Glutamate (R05052, EC 2.6.1.1). Catalysed by aspartate aminotransferase: EUR_01980.
Carboxynorspermidine => Norspermidine. Carboxynorspermidine <=> Norspermidine + CO2 (R09082, EC 4.1.1.96). Catalysed by carboxynorspermidine decarboxylase: EUR_04870.

[Modules complete in this genome]
Proline biosynthesis, glutamate => proline (M00015)
